# Pentose phosphate pathway - Coxiella endosymbiont of Amblyomma sculptum
KEGG pathway cend00030
Organism: Coxiella endosymbiont of Amblyomma sculptum (Prokaryotes > Bacteria > other Gammaproteobacteria > Coxiella)
The steps and any description are KEGG's general ones. This genome's genes are matched to them by orthology.
Class: Metabolism > Carbohydrate metabolism

Pentose phosphate pathway, non-oxidative phase, fructose-6P => ribose-5P (module M00007, partly present):
(1) D-Fructose 6-phosphate + D-Glyceraldehyde 3-phosphate <=> D-Erythrose 4-phosphate + D-Xylulose 5-phosphate (R01067, EC 2.2.1.1). Catalysed by transketolase: tkt (EGQ50_00215).
(2) D-Erythrose 4-phosphate + D-Fructose 6-phosphate <=> Sedoheptulose 7-phosphate + D-Glyceraldehyde 3-phosphate. Reaction R08575. No gene is listed for this step.
(3) Sedoheptulose 7-phosphate + D-Glyceraldehyde 3-phosphate <=> D-Ribose 5-phosphate + D-Xylulose 5-phosphate (R01641, EC 2.2.1.1). Catalysed by transketolase: tkt.
(4) D-Xylulose 5-phosphate <=> D-Ribulose 5-phosphate. D-Ribulose 5-phosphate <=> D-Xylulose 5-phosphate (R01529, EC 5.1.3.1). Catalysed by ribulose-phosphate 3-epimerase: rpe (EGQ50_00170).
(5) D-Ribulose 5-phosphate <=> D-Ribose 5-phosphate. D-Ribose 5-phosphate <=> D-Ribulose 5-phosphate (R01056, EC 5.3.1.6). Catalysed by ribose 5-phosphate isomerase A: rpiA (EGQ50_00120).

Formaldehyde assimilation, ribulose monophosphate pathway (module M00345, partly present):
(1) D-Ribulose 5-phosphate + Formaldehyde <=> D-arabino-Hex-3-ulose 6-phosphate. Reaction R05338. No gene is listed for this step.
(2) D-arabino-Hex-3-ulose 6-phosphate <=> D-Fructose 6-phosphate. Reaction R05339. No gene is listed for this step.
(3) D-Fructose 6-phosphate => D-Fructose 1,6-bisphosphate. ATP + D-Fructose 6-phosphate <=> ADP + D-Fructose 1,6-bisphosphate (R00756, EC 2.7.1.11). Catalysed by ATP-dependent phosphofructokinase / diphosphate-dependent phosphofructokinase: EGQ50_02050.
(4) D-Fructose 1,6-bisphosphate <=> D-Glyceraldehyde 3-phosphate. D-Fructose 1,6-bisphosphate <=> Glycerone phosphate + D-Glyceraldehyde 3-phosphate (R01068, EC 4.1.2.13). Catalysed by fructose-bisphosphate aldolase, class II: EGQ50_00195.

Further reactions:
D-Ribose 5-phosphate <=> 5-Phospho-alpha-D-ribose 1-diphosphate. ATP + D-Ribose 5-phosphate <=> AMP + 5-Phospho-alpha-D-ribose 1-diphosphate (R01049, EC 2.7.6.1). Catalysed by ribose-phosphate pyrophosphokinase: EGQ50_00280.
D-Fructose 6-phosphate <=> D-Fructose 1,6-bisphosphate. Diphosphate + D-Fructose 6-phosphate <=> Orthophosphate + D-Fructose 1,6-bisphosphate (R00764, EC 2.7.1.90). Catalysed by ATP-dependent phosphofructokinase / diphosphate-dependent phosphofructokinase: EGQ50_02050.

Modules complete in this genome:
PRPP biosynthesis, ribose-5P => PRPP (M00005)
